BV (cumbof/muODE): L-lysine degradation X
Organism: an organism or community that the file does not name
4 reactions and 1 gene.

reaction | equation | compartment | EC | gene rule | PMID
3-aminopropanal:NAD+ oxidoreductase | 2 H+ + NADH + beta-Alanine <-> H2O + NAD + 3-Aminopropanal | cytosol | 1.2.1.3 | CP000139_1_1821 | -
glutarate-semialdehyde:NAD+ oxidoreductase | H2O + NAD + 5-Oxopentanoate <-> 2 H+ + NADH + Glutarate | cytosol | 1.2.1.20 | CP000139_1_1821 | -
4-aminobutanal:NAD+ 1-oxidoreductase | H2O + NAD + 4-Aminobutanal -> 2 H+ + NADH + GABA | cytosol | 1.2.1.3 | CP000139_1_1821 | -
1-pyrroline dehydrogenase | 2 H2O + NAD + 1-Pyrroline -> 2 H+ + NADH + GABA | cytosol | 1.2.1.19 | CP000139_1_1821 | -